One subsystem of The Consensus Genome-Scale Metabolic Model of Yeast (hongzhonglu/digital_cell_course), a genome-scale metabolic model of Saccharomyces cerevisiae S288C: 19 reactions and 14 genes.

- D-erythrose 4-phosphate + H2O + phosphoenolpyruvate => 7-phospho-2-dehydro-3-deoxy-D-arabino-heptonic acid + phosphate in the mitochondrion. 2-deoxy-D-arabino-heptulosonate 7-phosphate synthetase (EC 2.5.1.54), encoded by ARO3 or ARO4.
- D-erythrose 4-phosphate + H2O + phosphoenolpyruvate => 7-phospho-2-dehydro-3-deoxy-D-arabino-heptonic acid + phosphate in the cytoplasm. 3-deoxy-D-arabino-heptulosonate 7-phosphate synthetase (EC 2.5.1.54), encoded by ARO4 or ARO3. PMID 2880280.
- 7-phospho-2-dehydro-3-deoxy-D-arabino-heptonic acid => 3-dehydroquinate + phosphate in the cytoplasm. 3-dehydroquinate synthase (EC 1.1.1.25, 2.5.1.19, 2.7.1.71, 4.2.1.10, 4.2.3.4), encoded by ARO1. PMID 6355828.
- 3-dehydroquinate => 3-dehydroshikimate + H2O in the cytoplasm. 3-dehydroquinate dehydratase (EC 1.1.1.25, 2.5.1.19, 2.7.1.71, 4.2.1.10, 4.2.3.4), encoded by ARO1.
- 3-dehydroshikimate + H+ + NADPH => NADP(+) + shikimate in the cytoplasm. shikimate dehydrogenase (EC 1.1.1.25, 2.5.1.19, 2.7.1.71, 4.2.1.10, 4.2.3.4), encoded by ARO1. PMID 6355828.
- NADP(+) + prephenate => 3-(4-hydroxyphenyl)pyruvate + CO2 + NADPH in the cytoplasm. prephenate dehydrogenase (NADP) (EC 1.3.1.13), encoded by TYR1. PMID 2697638.
- 3-(4-hydroxyphenyl)pyruvate + L-alanine <=> L-tyrosine + pyruvate in the cytoplasm. tyrosine transaminase (EC 2.6.1.57, 2.6.1.7), encoded by ARO9. PMID 9491082, 9491083.
- ATP + shikimate => 3-phosphoshikimic acid + ADP + H+ in the cytoplasm. shikimate kinase (EC 1.1.1.25, 2.5.1.19, 2.7.1.71, 4.2.1.10, 4.2.3.4), encoded by ARO1. PMID 6355828.
- 3-phosphoshikimic acid + phosphoenolpyruvate => 5-O-(1-carboxyvinyl)-3-phosphoshikimic acid + phosphate in the cytoplasm. 3-phosphoshikimate 1-carboxyvinyltransferase (EC 1.1.1.25, 2.5.1.19, 2.7.1.71, 4.2.1.10, 4.2.3.4), encoded by ARO1. PMID 6355828.
- 5-O-(1-carboxyvinyl)-3-phosphoshikimic acid => chorismate + phosphate in the cytoplasm. chorismate synthase (EC 4.2.3.5), encoded by ARO2. PMID 8971708.
- chorismate + L-glutamine => anthranilate + H+ + L-glutamate + pyruvate in the cytoplasm. anthranilate synthase (EC 4.1.3.27), encoded by TRP2 and TRP3. PMID 8001582.
- anthranilate + PRPP => diphosphate + N-(5-phospho-beta-D-ribosyl)anthranilate in the cytoplasm. anthranilate phosphoribosyltransferase (EC 2.4.2.18), encoded by TRP4.
- N-(5-phospho-beta-D-ribosyl)anthranilate => 1-(2-carboxyphenylamino)-1-deoxy-D-ribulose 5-phosphate in the cytoplasm. phosphoribosylanthranilate isomerase (EC 5.3.1.24), encoded by TRP1. PMID 348687.
- 1-(2-carboxyphenylamino)-1-deoxy-D-ribulose 5-phosphate + H+ => 1-C-(indol-3-yl)glycerol 3-phosphate + CO2 + H2O in the cytoplasm. indole-3-glycerol-phosphate synthase (EC 4.1.1.48, 4.1.3.27), encoded by TRP3. PMID 6323449.
- 1-C-(indol-3-yl)glycerol 3-phosphate + L-serine => glyceraldehyde 3-phosphate + H2O + L-tryptophan in the cytoplasm. tryptophan synthase (indoleglycerol phosphate) (EC 4.2.1.20), encoded by TRP5. PMID 6342605.
- 2-oxoglutarate + L-tryptophan => indole-3-pyruvate + L-glutamate in the cytoplasm. tryptophan transaminase (EC 2.6.1.39, 2.6.1.57), encoded by ARO8. PMID 9491082, 9491083.
- 2-oxoglutarate + L-phenylalanine <=> keto-phenylpyruvate + L-glutamate in the cytoplasm. phenylalanine transaminase (EC 2.6.1.39, 2.6.1.57), encoded by ARO8. PMID 9491082, 9491083. MetaNetX ID curated (PR #220)
- chorismate => prephenate in the cytoplasm. chorismate mutase (EC 5.4.99.5), encoded by ARO7. PMID 3027508.
- H+ + prephenate => CO2 + H2O + keto-phenylpyruvate in the cytoplasm. prephenate dehydratase (EC 4.2.1.51), encoded by PHA2. PMID 7502583. MetaNetX ID curated (PR #220)

Subsystem: Phenylalanine, tyrosine and tryptophan biosynthesis